TBepi2754 (celawson87/reverseEcology): genome-scale metabolic model of an organism or community that the file does not name
File TBepi2754.xml in the GitHub repository celawson87/reverseEcology.

The model has 627 reactions, 723 metabolites and 396 genes. Metabolites by compartment: cytosol 674, extracellular 49.
The model file names no subsystems; reactions are grouped by the subsystem or pathway that their identifiers have in BiGG, VMH, KEGG or MetaCyc, so a group may be only a fragment of its pathway.

Subsystems (reactions, genes):
- Reactions with no subsystem: 198, 82
- Transport: 54, 74
- Purine metabolism: 38, 27
- Fatty acid biosynthesis: 25, 8
- Pyrimidine metabolism: 23, 21
- Glycine, serine and threonine metabolism: 20, 22
- Phenylalanine, tyrosine and tryptophan biosynthesis: 16, 15
- Glycolysis / Gluconeogenesis: 16, 23
- Histidine metabolism: 15, 19
- Arginine and proline metabolism: 13, 15
- Cysteine and methionine metabolism: 12, 13
- Valine, leucine and isoleucine degradation: 12, 4
- Alanine, aspartate and glutamate metabolism: 11, 11
- Citrate cycle (TCA cycle): 10, 8
- Terpenoid backbone biosynthesis: 10, 6
- Folate biosynthesis: 10, 6
- Pentose phosphate pathway: 9, 10
- Pantothenate and CoA biosynthesis: 9, 6
- Galactose metabolism: 9, 6
- Valine, leucine and isoleucine biosynthesis: 8, 6
- Amino sugar and nucleotide sugar metabolism: 7, 7
- Nicotinate and nicotinamide metabolism: 7, 9
- Ubiquinone and other terpenoid-quinone biosynthesis: 6, 6
- One carbon pool by folate: 6, 5
- Peptidoglycan biosynthesis: 6, 4
- Vitamin B6 metabolism: 6, 6
- Glycerophospholipid metabolism: 4, 2
- Lysine biosynthesis: 4, 4
- Starch and sucrose metabolism: 4, 5
- Carotenoid biosynthesis: 3, 1
- D-Glutamine and D-glutamate metabolism: 3, 3
- Propanoate metabolism: 3, 1
- Pyruvate metabolism: 3, 3
- Glycerolipid metabolism: 3, 8
- Porphyrin and chlorophyll metabolism: 3, 3
- Pentose and glucuronate interconversions: 2, 2
- Phenylalanine metabolism: 2, 2
- Streptomycin biosynthesis: 2, 2
- Thiamine metabolism: 2, 2
- Methane metabolism: 2, 3
- D-Alanine metabolism: 2, 2
- Riboflavin metabolism: 2, 1
- beta-Alanine metabolism: 2, 2
- Glyoxylate and dicarboxylate metabolism: 2, 3
- Carbon fixation in photosynthetic organisms: 2, 4
- Fructose and mannose metabolism: 2, 3
- Tryptophan metabolism: 2, 2
- long-chain fatty acid activation: 2, 1
- aerobic respiration I (cytochrome c): 2, 4
- Lysine degradation: 1, 1
- pentose phosphate pathway (oxidative branch) I: 1, 1
- superpathway of chorismate metabolism: 1, 1
- Butanoate metabolism: 1, 1
- ophiobolin F biosynthesis: 1, 1
- Glutathione metabolism: 1, 5
- Tyrosine metabolism: 1, 1
- ATP biosynthesis: 1, 6
- sedoheptulose bisphosphate bypass: 1, 1
- superpathway of histidine, purine, and pyrimidine biosynthesis: 1, 2
- enterobacterial common antigen biosynthesis: 1, 2
- Carbon fixation pathways in prokaryotes: 1, 2
- (aminomethyl)phosphonate degradation: 1, 1